Purine metabolism in Clostridioides difficile CD196
Subsystem of 645462.3 (emmamglass/PATHGENN), a genome-scale metabolic model of Clostridioides difficile CD196. It holds 78 reactions and 110 genes.
The model file names no subsystems; reactions are grouped by the subsystem or pathway that their identifiers have in BiGG, VMH, KEGG or MetaCyc, so a group may be only a fragment of its pathway.
The model names genes by KEGG entries, such as bof:FQV39_14950. These are probably homologs, not this organism's own genes.

reaction | equation | compartment | EC | gene rule | PMID
Adenylate Cyclase, Nucleus | ATP → cAMP + PPi + H+ | cytosol | 4.6.1.1 | bof:FQV39_14950 or aba:Acid345_2395 or sulr:B649_05835 or oxy:HCG48_15465 or moc:BB934_28650 or arp:NIES39_A07050 or mic:Mic7113_5472 or dsf:UWK_00157 or ssan:NX02_18145 or lfs:HFV01_24045 or lbo:LBWT_16550 or spkc:KC8_06955 or arp:NIES39_E02730 or oni:Osc7112_5909 or cap:CLDAP_05270 or rhl:LPU83_pLPU83d0820 or rga:RGR602_CH00817 or lep:Lepto7376_1083 or len:LEP3755_10520 or ter:Tery_3412 | -
Adenosine 3',5'-Phosphate 5'-Nucleotidohydrolase, Nucleus | H2O + cAMP → AMP + H+ | cytosol | 3.1.4.17, 3.1.4.53 | fsy:FsymDg_3445 or nir:NSED_07505 or niw:Nisw_07075 or ccoh:SAMEA4530647_0482 | -
Guanylate Cyclase, Nucleus | GTP → cGMP + PPi + H+ | cytosol | 4.6.1.1, 4.6.1.2 | bof:FQV39_14950 or aba:Acid345_2395 or sulr:B649_05835 or oxy:HCG48_15465 or moc:BB934_28650 or arp:NIES39_A07050 or mic:Mic7113_5472 or dsf:UWK_00157 or ssan:NX02_18145 or lfs:HFV01_24045 or lbo:LBWT_16550 or spkc:KC8_06955 or arp:NIES39_E02730 or oni:Osc7112_5909 or cap:CLDAP_05270 or rhl:LPU83_pLPU83d0820 or rga:RGR602_CH00817 or lep:Lepto7376_1083 or len:LEP3755_10520 or ter:Tery_3412 | -
5-carboxyamino-1-(5-phospho-D-ribosyl)imidazole carboxymutase | 5'-Phosphoribosyl-4-carboxy-5-aminoimidazole → 5-phosphoribosyl-5-carboxyaminoimidazole + H+ | cytosol | 5.4.99.18 | apr:Apre_1105 or cdf:CD630_02180 | -
2'-Deoxyguanosine 5'-diphosphate:oxidized-thioredoxin | GDP + trdrd ⇌ dGDP + H2O + trdox | cytosol | 1.17.4.1 | cdc:CD196_1123 or cdc:CD196_2782 or cdc:CD196_2783 | -
dATP:pyruvate O2-phosphotransferase | Phosphoenolpyruvate + H+ + dGDP ⇌ dGTP + Pyruvate | cytosol | 2.7.1.40 | cdc:CD196_3170 | -
GTP:pyruvate 2-O-phosphotransferase | GDP + Phosphoenolpyruvate + H+ ⇌ Pyruvate + GTP | cytosol | 2.7.1.40 | cdc:CD196_3170 | -
dATP:pyruvate 2-O-phosphotransferase | Phosphoenolpyruvate + H+ + dADP ⇌ dATP + Pyruvate | cytosol | 2.7.1.40 | cdc:CD196_3170 | -
2'-Deoxyguanosine 5'-triphosphate diphosphohydrolase | H2O + dGTP → PPi + 2 H+ + dGMP | cytosol | 3.6.1.-, 3.6.1.19 | fat:DVK85_12320 or ntr:B0W44_04475 or cst:CLOST_0588 | -
2'-Deoxyguanosine 5'-monophosphate phosphohydrolase | dGMP + H2O → Phosphate + Deoxyguanosine | cytosol | 3.1.3.5 | cdc:CD196_2377 or cck:Ccar_23420 or caqu:CAQU_08040 or tco:Theco_1499 | -
Dgmp Phosphotransferase | ATP + H+ + dGMP ⇌ ADP + dGDP | cytosol | 2.7.4.12, 2.7.4.8 | cdf:CD630_25880 | -
2'-Deoxyadenosine 5'-diphosphate:oxidized-thioredoxin | ADP + trdrd ⇌ dADP + H2O + trdox | cytosol | 1.17.4.1 | cdc:CD196_1123 or cdc:CD196_2782 or cdc:CD196_2783 | -
Atp:Damp Phosphotransferase | ATP + H+ + dAMP ⇌ ADP + dADP | cytosol | 2.7.4.11, 2.7.4.3 | cdc:CD196_0100 | -
3.6.4.9-RXN | H2O + ATP → ADP + Phosphate + H+ | cytosol | 3.6.1.15, 3.6.1.3, 3.6.1.5 | csb:CLSA_c42790 or aaxa:NCTC10138_00241 or lacs:H4075_07010 or cdc:CD196_1979 or cia:BEN51_12455 or dvl:Dvul_0060 or saf:SULAZ_1426 or arf:AR1Y2_1817 | -
Gtp Diphosphokinase | ATP + GTP ⇌ AMP + 2 H+ + Guanosine 5'-triphosphate,3'-diphosphate | cytosol | 2.7.6.5 | cdf:CD630_03450 or cdf:CD630_27440 or aqt:FN924_06445 | -
Guanosine-5'-Triphosphate,3'-Diphosphate Pyrophosphatase | Guanosine 5'-triphosphate,3'-diphosphate + H2O → Guanosine 3',5'-bis(diphosphate) + Phosphate + H+ | cytosol | 3.6.1.11, 3.6.1.40 | cdf:CD630_34910 or tid:Thein_0147 | -
Guanosine-3',5'-bis(diphosphate) 3'-pyrophosphohydrolase | H2O + Guanosine 3',5'-bis(diphosphate) → PPi + GDP | cytosol | 3.1.7.2 | cdf:CD630_27440 | -
Adp-Ribose Pyrophosphatase | ADPribose + H2O → ribose-5-phosphate + AMP + 2 H+ | cytosol | 3.6.1.-, 3.6.1.13, 3.6.1.21 | mla:Mlab_0185 or erwi:GN242_01520 or cdf:CD630_17650 or cdf:CD630_12200 or phy:AJ81_03485 | -
Sulfate Adenylyltransferase | APS + PPi → Sulfate + ATP | cytosol | 2.7.7.4 | siw:GH266_22410 or azz:DEW08_13305 or cace:CACET_c13400 or ebi:EbC_35320 or age:AA314_06455 or dvn:HQ394_03370 | -
Adenylylsulfate Kinase | ATP + APS ⇌ 3-phosphoadenylylsulfate + ADP + H+ | cytosol | 2.7.1.25 | siw:GH266_22410 or azz:DEW08_13305 or cace:CACET_c13400 or age:AA314_06455 or dvn:HQ394_03370 | -
Glutamine Ribosylpyrophosphate 5-Phosphate Amidotransferase | H2O + L-Glutamine + PRPP → PPi + L-Glutamate + H+ + 5-Phosphoribosylamine | cytosol | 2.4.2.14 | cdf:CD630_02200 | -
Phosphoribosylglycinamide Synthetase | 5-Phosphoribosylamine + ATP + Glycine → GAR + ADP + Phosphate + H+ | cytosol | 6.3.4.13 | cdc:CD196_0234 | -
Phosphoribosylglycinamide Formyltransferase | 10-Formyltetrahydrofolate + GAR ⇌ H+ + Tetrahydrofolate + N-Formyl-GAR | cytosol | 2.1.2.2 | cdf:CD630_02220 | -
10-Formyltetrahydrofolate:5'-phosphoribosyl-5-amino-4- | AICAR + 10-Formyltetrahydrofolate ⇌ FAICAR + Tetrahydrofolate | cytosol | 2.1.2.3 | cdc:CD196_0233 or cdc:CD196_0790 or lld:P620_08300 | -
IMP 1,2-hydrolase (decyclizing) | FAICAR → H2O + IMP | cytosol | 2.1.2.3, 3.5.4.10 | cdc:CD196_0233 or cdc:CD196_0790 or lld:P620_08300 | -
IMP dehydrogenase | IMP + H2O + NAD ⇌ NADH + H+ + XMP | cytosol | 1.1.1.205 | mru:mru_1208 or mfs:MFS40622_0148 or mka:MK1600 or nir:NSED_00660 or cdf:CD630_23350 | -
Gmp Synthetase | XMP + ATP + NH3 → GMP + PPi + AMP + 3 H+ | cytosol | 6.3.4.1, 6.3.5.2 | cdc:CD196_0211 | -
5'-AMP nucleotidase | H2O + GMP ⇌ Phosphate + Guanosine | cytosol | 3.1.3.5 | cdc:CD196_2377 or cck:Ccar_23420 or caqu:CAQU_08040 or tco:Theco_1499 | -
Guanosine ribohydrolase | H2O + Guanosine ⇌ Guanine + beta-D-Ribofuranose | cytosol | 3.2.2.1 | cdc:CD196_1605 | -
Diphosphate 5-Phospho-Alpha-D-Ribosyltransferase | Guanine + PRPP → PPi + H+ + GMP | cytosol | 2.4.2.22, 2.4.2.7, 2.4.2.8 | cdf:CD630_26910 or esg:EsVE80_15250 or syf:Synpcc7942_2454 or cdf:CD630_23300 or cdf:CD630_27450 or cdc:CD196_3045 | -
Guanylate Kinase | ATP + H+ + GMP ⇌ ADP + GDP | cytosol | 2.7.4.8 | cdf:CD630_25880 | -
Deoxyguanosine:orthophosphate ribosyltransferase | Guanine + deoxyribose-1-phosphate → Deoxyguanosine + Phosphate | cytosol | 2.4.2.1, 2.4.2.4 | cdc:CD196_1084 or ols:Olsu_1422 | -
Purine Nucleoside Phosphorylase | Guanine + Ribose 1-phosphate → Guanosine + Phosphate | cytosol | 2.4.2.1, 2.4.2.15 | cdc:CD196_1084 or ols:Olsu_1422 or cdf:CD630_16600 | -
Guanine Deaminase | H2O + H+ + Guanine → NH3 + XAN | cytosol | 3.5.4.3 | cdc:CD196_1585 | -
Xmp:Pyrophosphate Phosphoribosyltransferase | XAN + PRPP → PPi + H+ + XMP | cytosol | 2.4.2.22, 2.4.2.8 | cdf:CD630_26910 or esg:EsVE80_15250 or cdf:CD630_23300 or cdc:CD196_3045 | -
GMP synthase | H2O + ATP + L-Glutamine + XMP → PPi + AMP + L-Glutamate + 3 H+ + GMP | cytosol | 6.3.5.2 | cdc:CD196_0211 | -
Xanthosine 5'-Phosphate Phosphohydrolase | H2O + XMP → Phosphate + Xanthosine | cytosol | 3.1.3.5 | cdc:CD196_2377 or cck:Ccar_23420 or caqu:CAQU_08040 or tco:Theco_1499 | -
RXN0-363 | H2O + Xanthosine ⇌ D-Ribose + XAN | cytosol | 3.2.2.1, 3.2.2.8 | cdc:CD196_1605 | -
Xanthosine:Orthophosphate Ribosyltransferase | XAN + Ribose 1-phosphate → Xanthosine + Phosphate | cytosol | 2.4.2.-, 2.4.2.1 | cdc:CD196_1084 or ols:Olsu_1422 or cdf:CD630_16600 | -
Xanthine Dehydrogenase | H2O + NAD + XAN ⇌ Urate + NADH + H+ | cytosol | 1.1.1.204, 1.17.1.4 | ssm:Spirs_2729 or fpla:A4U99_00270 or mta:Moth_1999 or bsu:BSU32510 or rob:CK5_30690 | -
Hypoxanthine:Nad+ Oxidoreductase | H2O + NAD + HYXN ⇌ NADH + H+ + XAN | cytosol | 1.17.1.4 | ssm:Spirs_2729 or fpla:A4U99_00270 or mta:Moth_1999 or bsu:BSU32510 or rob:CK5_30690 | -
Inosinase | H2O + Inosine ⇌ HYXN + beta-D-Ribofuranose | cytosol | 3.2.2.1, 3.2.2.2 | cdc:CD196_1605 | -
Hypoxanthine Phosphoribosyltransferase | HYXN + PRPP → PPi + H+ + IMP | cytosol | 2.4.2.8 | cdf:CD630_26910 or cdc:CD196_3045 | -
ADENYLOSUCCINATE-SYNTHASE-RXN | GTP + L-Aspartate + IMP → Adenylosuccinate + Phosphate + GDP + 2 H+ | cytosol | 6.3.4.4 | cdc:CD196_3468 | -
6-N-(1,2-dicarboxyethyl)AMP AMP-lyase | Adenylosuccinate ⇌ AMP + Fumarate | cytosol | 4.3.2.2 | cdc:CD196_1197 | -
6-N-(1,2-Dicarboxyethyl)Amp Amp-Lyase | SAICAR ⇌ Fumarate + AICAR | cytosol | 4.3.2.2 | cdc:CD196_1197 | -
5'-AMP nucleotidase | H2O + IMP ⇌ Phosphate + Inosine | cytosol | 3.1.3.5, 3.1.3.99 | cdc:CD196_2377 or cck:Ccar_23420 or caqu:CAQU_08040 or tco:Theco_1499 | -
Adenosine Deaminase | H2O + H+ + Adenosine ⇌ NH3 + Inosine | cytosol | 3.5.4.4 | cdc:CD196_1666 | -
Inosine:Phosphate Alpha-D-Ribosyltransferase | HYXN + Ribose 1-phosphate → Inosine + Phosphate | cytosol | 2.4.2.1, 2.4.2.15 | cdc:CD196_1084 or ols:Olsu_1422 or cdf:CD630_16600 | -
Deoxyinosine:orthophosphate ribosyltransferase | HYXN + deoxyribose-1-phosphate → Deoxyinosine + Phosphate | cytosol | 2.4.2.1, 2.4.2.4 | cdc:CD196_1084 or ols:Olsu_1422 | -
Deoxyadenosine Aminohydrolase | H2O + H+ + Deoxyadenosine ⇌ NH3 + Deoxyinosine | cytosol | 3.5.4.4 | cdc:CD196_1666 | -
Adenine aminohydrolase | H2O + H+ + Adenine ⇌ NH3 + HYXN | cytosol | 3.5.4.2 | cdc:CD196_1740 | -
N-Ribosyladenine Ribohydrolase | H2O + Adenosine ⇌ Adenine + beta-D-Ribofuranose | cytosol | 3.2.2.1, 3.2.2.7 | cdc:CD196_1605 | -
ADENPRIBOSYLTRAN-RXN | Adenine + PRPP → PPi + AMP + H+ | cytosol | 2.4.2.7, 2.4.2.8 | cdf:CD630_26910 or syf:Synpcc7942_2454 or cdf:CD630_27450 or cdc:CD196_3045 | -
Purine Nucleoside Phosphorylase | Adenosine + Phosphate ⇌ Adenine + Ribose 1-phosphate | cytosol | 2.4.2.1 | cdc:CD196_1084 or ols:Olsu_1422 or cdf:CD630_16600 | -
Deoxyadenosine:orthophosphate ribosyltransferase | Adenine + deoxyribose-1-phosphate → Deoxyadenosine + Phosphate | cytosol | 2.4.2.1 | cdc:CD196_1084 or ols:Olsu_1422 | -
Phosphoribosylformylglycinamidine Synthase | N-Formyl-GAR + H2O + ATP + L-Glutamine → 5'-Phosphoribosylformylglycinamidine + ADP + Phosphate + L-Glutamate + H+ | cytosol | 6.3.5.3 | cdc:CD196_0235 or hco:LOKO_01542 | -
Phosphoribosylformylglycinamidine Cyclo-Ligase | ATP + 5'-Phosphoribosylformylglycinamidine ⇌ AIR + ADP + Phosphate + H+ | cytosol | 6.3.3.1 | bpro:PMF13cell1_05378 or erm:EYR00_11420 or clt:CM240_2724 or cdc:CD196_0231 | -
APS:ATP adenylyltransferase | ATP + APS → AppppA + Sulfate + H+ | cytosol | 2.7.7.53 | mets:DK389_12320 | -
P1,P4-Bis(5'-Adenosyl)-Tetraphosphate Adenylohydrolase | H2O + AppppA ⇌ ATP + AMP + H+ | cytosol | 3.6.1.17, 3.6.1.61 | dmr:Deima_2556 or tth:TT_C1859 | -
ADP:ATP adenylyltransferase | ATP + ADP → Phosphate + H+ + AppppA | cytosol | 2.7.7.53 | mets:DK389_12320 | -
1-(5'-Phosphoribosyl)-5-Amino-4-Imidazolecarboxamide:Pyrophosphate Phosphoribosyltransferase | 5-Amino-4-imidazolecarboxyamide + PRPP → AICAR + PPi + H+ | cytosol | 2.4.2.7 | syf:Synpcc7942_2454 or cdf:CD630_27450 | -
Allantoate deiminase | Allantoate + H2O + 2 H+ ⇌ Ureidoglycine + CO2 + NH3 | cytosol | 3.5.3.9 | cdc:CD196_1897 | -
5'-Nucleotidase | H2O + AMP → Phosphate + Adenosine | cytosol | 3.1.3.5 | cdc:CD196_2377 or cck:Ccar_23420 or caqu:CAQU_08040 or tco:Theco_1499 | -
2'-Deoxyadenosine 5'-monophosphate phosphohydrolase | dAMP + H2O → Phosphate + Deoxyadenosine | cytosol | 3.1.3.5 | cdc:CD196_2377 or cck:Ccar_23420 or caqu:CAQU_08040 or tco:Theco_1499 | -
2'-Deoxyinosine-5'-triphosphate pyrophosphohydrolase | dITP + H2O → dIMP + PPi + 2 H+ | cytosol | 3.6.1.-, 3.6.1.19 | fat:DVK85_12320 or ntr:B0W44_04475 or cst:CLOST_0588 | -
GTP diphosphohydrolase (diphosphate-forming) | H2O + GTP → PPi + 2 H+ + GMP | cytosol | 3.6.1.19, 3.6.1.8 | fat:DVK85_12320 or ntr:B0W44_04475 or cst:CLOST_0588 | -
Inosine 5'-triphosphate pyrophosphohydrolase | H2O + ITP → PPi + 2 H+ + IMP | cytosol | 3.6.1.-, 3.6.1.19, 3.6.1.8 | fat:DVK85_12320 or ntr:B0W44_04475 or cst:CLOST_0588 | -
Phosphoribosylaminoimidazole-Succinocarboxamide Synthetase | ATP + L-Aspartate + 5'-Phosphoribosyl-4-carboxy-5-aminoimidazole → SAICAR + ADP + Phosphate + 2 H+ | cytosol | 6.3.2.6 | cdf:CD630_04890 or cdf:CD630_02190 | -
2',3'-Cyclic GMP 3'-nucleotidohydrolase | 2',3'-Cyclic GMP + H2O ⇌ Gp + H+ | cytosol | 3.1.4.16 | cck:Ccar_23420 or psor:RSJ16_04585 or psor:RSJ16_04590 | -
3'-nucleotidase (GMP) | H2O + Gp → Phosphate + Guanosine | cytosol | 3.1.3.6 | cck:Ccar_23420 or psor:RSJ16_04585 or psor:RSJ16_04590 | -
2',3'-Cyclic AMP 3'-nucleotidohydrolase | 2',3'-Cyclic AMP + H2O ⇌ 3'-AMP + H+ | cytosol | 3.1.4.16 | cck:Ccar_23420 or psor:RSJ16_04585 or psor:RSJ16_04590 | -
3'-Adenosine monophosphate phosphohydrolase | H2O + 3'-AMP → Phosphate + Adenosine | cytosol | 3.1.3.6 | cck:Ccar_23420 or psor:RSJ16_04585 or psor:RSJ16_04590 | -
P1,P4-Bis(5'-nucleosyl)-tetraphosphate nucleotidohydrolase | XppppX + H2O → H+ + XMP + XTP | cytosol | 3.6.1.17 | tth:TT_C1859 | -
XTP pyrophosphohydrolase | XTP + H2O → PPi + 2 H+ + XMP | cytosol | 3.6.1.-, 3.6.1.19, 3.6.1.66 | fat:DVK85_12320 or ntr:B0W44_04475 or cst:CLOST_0588 | -
Bis(5'-Nucleosyl)-Tetraphosphatase (Asymmetrical) | GppppG + H2O → GTP + H+ + GMP | cytosol | 3.6.1.17 | tth:TT_C1859 | -
Bis(5'-Adenosyl)-Triphosphatase | ApppA + H2O → ADP + AMP + H+ | cytosol | 3.6.1.29 | kdi:Krodi_0287 | -
Adenylokinase | ATP + AMP + H+ ⇌ 2 ADP | cytosol | 2.7.4.3 | cdc:CD196_0100 | -